One subsystem of AGORA2 Campylobacter jejuni subsp jejuni CF93 6, a genome-scale metabolic model of Campylobacter jejuni subsp jejuni CF93 6, version 2.01: 5 reactions and 9 genes.

1. S-Alkyl-L-cysteine S-oxide alkyl-sulfenate-lyase
   S-Alkyl-L-cysteine S-oxide <=> 2-aminoacrylic acid + Alkyl sulfenate  (cytosol)
   Genes: WP_004297643.1 or CJJCF936_RS03390 or CJJCF936_RS03385

2. thiol-containing-reductant:hydroperoxide oxidoreductase
   2 Aryl thiol + Hydroperoxide <=> H2O + alcohol + Oxidized thiol-containing reductant (R-S-S-R)  (cytosol)
   Genes: WP_002851665.1

3. 2-mercaptoethanesulfonate,acetoacetate:NADP+ oxidoreductase
   Acetoacetate + Coenzyme M + NADP+ <=> CO2 + NADPH + 2-(2-Oxopropylthio)ethanesulfonate  (cytosol)
   Genes: WP_002851648.1

4. Thioredoxin reductase (EC 1.8.1.9)
   H+ + NADPH + Oxidized thioredoxin <=> NADP+ + Reduced thioredoxin  (cytosol)
   Genes: CJJCF936_RS05160 or CJJCF936_RS07215
   MetaNetX MNXR84310

5. Thiosulfate thiol sulfurtransferase
   2 Reduced glutathione + thiosulfate(2-) <=> Oxidized glutathione + Hydrogen sulfide + Sulfite  (cytosol)
   Genes: CJJCF936_RS04740 or WP_002858709.1
   MetaNetX MNXR84885

Genes: WP_004297643.1, CJJCF936_RS03390, CJJCF936_RS03385, WP_002851665.1, WP_002851648.1, CJJCF936_RS05160, CJJCF936_RS07215, CJJCF936_RS04740, WP_002858709.1

Subsystem: Sulfur metabolism